One subsystem of Pseudomonas_aeruginosa_H47921_SEED_model (liaochen1988/Source_code_for_Pseudomonas_Metabolomics_Paper), a genome-scale metabolic model of Pseudomonas aeruginosa: 4 reactions and 4 genes.
The model file names no subsystems; reactions are grouped by the subsystem or pathway that their identifiers have in BiGG, VMH, KEGG or MetaCyc, so a group may be only a fragment of its pathway.

1. glutamate racemase, EC 5.1.1.3
   L-Glutamate <=> D-Glutamate  (cytosol_0)
   Genes: fig|287.6621.peg.5471 or fig|287.6621.peg.6135

2. D glutamate hydro lyase cyclizing 5 oxo D proline forming, EC 4.2.1.48
   D-Glutamate <=> H2O + 5-Oxo-D-proline  (cytosol_0)
   Genes: fig|287.6621.peg.1994 or fig|287.6621.peg.1651

3. UDP-N-acetylmuramoyl-L-alanine:D-glutamate ligase(ADP-forming), EC 6.3.2.9
   D-Glutamate + ATP + UDP-N-acetylmuramoyl-L-alanine => UDP-N-acetylmuramoyl-L-alanyl-D-glutamate + Phosphate + ADP + H+  (cytosol_0)
   Genes: unknown gene

4. UDP-N-acetylmuramate:L-alanine ligase (ADP-forming), EC 6.3.2.8
   UDP-MurNAc + L-Alanine + ATP => UDP-N-acetylmuramoyl-L-alanine + Phosphate + ADP + H+  (cytosol_0)
   Genes: unknown gene

Genes: fig|287.6621.peg.1994, fig|287.6621.peg.1651, fig|287.6621.peg.5471, fig|287.6621.peg.6135

Subsystem: D-Glutamine and D-glutamate metabolism